One subsystem of AGORA2 Escherichia coli O55 H7 str USDA 5905, a genome-scale metabolic model of Escherichia coli O55 H7 str USDA 5905, version 2.01: 12 reactions and 11 genes.

1. 3-methyl-2-oxobutanoate hydroxymethyltransferase, EC 2.1.2.11
   3-methyl-2-oxobutanoate + H2O + 5,10-Methylenetetrahydrofolate → 2-Dehydropantoate + 5,6,7,8-Tetrahydrofolate  (cytosol)
   Genes: 926030.3.134.peg

2. 2-dehydropantoate 2-reductase, EC 1.1.1.169
   2-Dehydropantoate + H+ + NADPH → NADP+ + (R)-Pantoate  (cytosol)
   Genes: 926030.3.2326.peg

3. pantothenate synthase, EC 6.3.2.1
   beta-alanine + ATP + (R)-Pantoate → AMP + H+ + (R)-Pantothenate + Diphosphate  (cytosol)
   Genes: 926030.3.133.peg

4. Pantothenate Kinase, EC 2.7.1.33
   ATP + (R)-Pantothenate → D-4-Phosphopantothenate + ADP + H+  (cytosol)
   Genes: 926030.3.2776_7.peg

5. Phosphopantothenate-Cysteine Ligase, EC 6.3.2.-, 6.3.2.5
   D-4-Phosphopantothenate + ATP + L-cysteine → N-((R)-4-Phosphopantothenoyl)-L-cysteine + AMP + H+ + Diphosphate  (cytosol)
   Genes: L241_RS25975

6. Phosphopantothenoylcysteine Decarboxylase, EC 4.1.1.36
   N-((R)-4-Phosphopantothenoyl)-L-cysteine + H+ → CO2 + Pantetheine 4-phosphate  (cytosol)
   Genes: 926030.3.2268.peg

7. Phosphopantetheine Adenylyltransferase (Ec 2.7.7.3)
   ATP + H+ + Pantetheine 4-phosphate → Dephospho-CoA + Diphosphate  (cytosol)
   Genes: 926030.3.2263_15.peg

8. Dephospho Coenzyme A Kinase, EC 2.7.1.24
   ATP + Dephospho-CoA → ADP + CoA + H+  (cytosol)
   Genes: 926030.3.102_12.peg

9. ATP:Pantothenate 4-Phosphotransferase, EC 2.7.1.33
   ATP + pantetheine ⇌ ADP + H+ + Pantetheine 4-phosphate  (cytosol)
   Genes: 926030.3.2776_7.peg

10. (R)-4-Phosphopantothenate:L-Cysteine Ligase Ec:6.3.2.5
   D-4-Phosphopantothenate + CTP + L-cysteine → N-((R)-4-Phosphopantothenoyl)-L-cysteine + CMP + H+ + Diphosphate  (cytosol)
   Genes: 926030.3.2268.peg

11. acyl-carrier protein synthase, EC 2.7.8.7
   apoprotein + CoA → acyl carrier protein + H+ + adenosine 3,5-bismonophosphate(4-)  (cytosol)
   Genes: L241_RS14510 or L241_RS04175

12. [acyl-carrier-protein] phosphodiesterase, EC 3.1.4.14
   acyl carrier protein + H2O → apoprotein + H+ + Pantetheine 4-phosphate  (cytosol)
   Genes: L241_RS23565

Genes: L241_RS14510, L241_RS04175, L241_RS23565, 926030.3.102_12.peg, 926030.3.2326.peg, 926030.3.134.peg, 926030.3.133.peg, 926030.3.2776_7.peg, 926030.3.2268.peg, L241_RS25975, 926030.3.2263_15.peg

Subsystem: CoA synthesis